output_pathwaytools_UTI89 (PaulineGHG/aucomana): D-sorbitol degradation I
Organism: an organism or community that the file does not name
3 reactions and 5 genes.

1. D-sorbitol 2-dehydrogenase (RXN-7644)
   D-sorbitol + NAD+ <=> keto-D-fructose + NADH + H+  (cytosol)
   Genes: (UTI89_C2864) or (UTI89_C1970) or (UTI89_C1972)

2. RXN-14515
   keto-D-fructose => β-D-fructofuranose  (cytosol)

3. hypothetical protein (FRUCTOKINASE-RXN)
   β-D-fructofuranose + ATP => H+ + β-D-fructofuranose 6-phosphate + ADP  (cytosol)
   Genes: (UTI89_C3698) or (UTI89_C3691)

Genes: UTI89_C3698, UTI89_C3691, UTI89_C2864, UTI89_C1970, UTI89_C1972